Reactions with no subsystem in an organism or community that the file does not name
Subsystem of M10_S153.asm1 (Gibbons-Lab/2023_cdiff_venturelli), a genome-scale metabolic model of an organism or community that the file does not name. It holds 3 reactions and 1 gene.

- 1,4-Dihydroxy-2-naphthoate + NAD+ + All-trans-Octaprenyl diphosphate -> 2-Demethylmenaquinone 8 + CO2 + NADH + Diphosphate in the cytosol. 1 4 dihydroxy 2 naphthoate octaprenyltransferase, no gene assigned.
- H+ + NADH + O2 -> Hydrogen peroxide + NAD+ in the cytosol. NADH oxidase (EC 1.6.3.1, 1.6.3.3), encoded by M10_S153_k141_62_152.
- 0.000223 10-Formyltetrahydrofolate + 0.513689 L-Alanine + 0.000223 S-Adenosyl-L-methionine + 0.295792 L-Arginine + 0.241055 L-Asparagine + 0.241055 L-Aspartate + 54.1248 ATP + 0.005205 Calcium + 0.005205 Chloride + 0.000576 CoA + 0.0001 Co2+ + 0.133508 CTP + 0.000709 Copper + 0.09158 L-Cysteine + 0.026166 DATP + 0.027017 DCTP + 0.027017 DGTP + 0.026166 DTTP + 0.000223 FAD + 0.006715 Fe2+ + 0.007808 Iron (Fe3+) + 0.26316 L-Glutamine + 0.26316 L-Glutamate + 0.612638 Glycine + 0.215096 GTP + 48.6015 H2O + 0.094738 L-Histidine + 0.290529 L-Isoleucine + 0.195193 Potassium + 0.450531 L-Leucine + 0.343161 L-Lysine + 0.153686 L-Methionine + 0.008675 Magnesium + 0.000223 5,10-Methylenetetrahydrofolate + 0.000691 Manganese + 0.0001 Menaquinol 8 + 0.001831 NAD+ + 0.000447 NADP+ + 0.185265 L-Phenylalanine + 0.221055 L-Proline + 0.000223 Pyridoxal 5'-phosphate + 0.000223 Riboflavin C17H20N4O6 + 0.215792 L-Serine + 0.004338 Sulfate + 0.000223 5,6,7,8-Tetrahydrofolate + 0.000223 Thiamine diphosphate + 0.253687 L-Threonine + 0.056843 L-Tryptophan + 0.137896 L-Tyrosine + 0.1 Undecaprenyl-diphospho-N-acetylmuramoyl-(N-acetylglucosamine)-L-ala-D-glu-meso-2,6-diaminopimeloyl-D-ala-D-ala + 0.144104 UTP + 0.423162 L-Valine + 0.000341 Zinc -> 53.95 ADP + 53.95 H+ + 53.9457 Phosphate + 0.773903 Diphosphate in the cytosol. Biomass reaction, no gene assigned.